One subsystem of Achromobacter xylosoxidans GCA_027529815.1 (cristalzucsd/Achromobacter_xylosoxidans), a genome-scale metabolic model of Achromobacter xylosoxidans: 92 reactions and 38 genes.
The model file names no subsystems; reactions are grouped by the subsystem or pathway that their identifiers have in BiGG, VMH, KEGG or MetaCyc, so a group may be only a fragment of its pathway.

1. Acetate transport via diffusion (extracellular to periplasm)
   Acetate [extracellular] ⇌ Acetate [periplasm]
   Genes: G_MCZ8400211__46__1 [MCZ8400211.1]
   Rhea 27817, 27814; MetaNetX MNXR95431

2. L-glutamate transport via diffusion (extracellular to periplasm)
   L-Glutamate [extracellular] ⇌ L-Glutamate [periplasm]
   MetaNetX MNXR100301

3. Glycine transport via diffusion (extracellular to periplasm)
   Glycine [extracellular] ⇌ Glycine [periplasm]
   MetaNetX MNXR100371

4. Glycerol transport via diffusion (extracellular to periplasm)
   Glycerol [extracellular] ⇌ Glycerol [periplasm]
   Rhea 29676, 29678; MetaNetX MNXR100343

5. Proton transport via diffusion (extracellular to periplasm)
   H+ [extracellular] ⇌ H+ [periplasm]
   Rhea 34980, 34981; MetaNetX MNXR100765

6. H2O transport via diffusion (extracellular to periplasm)
   H2O [extracellular] ⇌ H2O [periplasm]
   Rhea 29668, 29669; MetaNetX MNXR98641

7. D-galactonate transport via diffusion (extracellular to periplasm)
   D-Galactonate [extracellular] ⇌ D-Galactonate [periplasm]
   Genes: G_MCZ8405109__46__1 [MCZ8405109.1] or G_MCZ8401997__46__1 [MCZ8401997.1] or G_MCZ8402107__46__1 [MCZ8402107.1] or G_MCZ8402293__46__1 [MCZ8402293.1]
   MetaNetX MNXR99961

8. D-glucosamine transport via diffusion (extracellular to periplasm)
   D-Glucosamine [extracellular] ⇌ D-Glucosamine [periplasm]
   MetaNetX MNXR100035

9. Gamma-butyrobetaine transport via diffusion (extracellular to periplasm)
   Gamma-butyrobetaine [extracellular] ⇌ Gamma-butyrobetaine [periplasm]
   Genes: G_MCZ8400265__46__1 [MCZ8400265.1]
   Rhea 32838, 32837; MetaNetX MNXR100053

10. L-lactate transport via diffusion (extracellular to periplasm)
   L-Lactate [extracellular] ⇌ L-Lactate [periplasm]
   Rhea 34989, 34988; MetaNetX MNXR100999

11. L-histidine transport via diffusion (extracellular to periplasm)
   L-Histidine [extracellular] ⇌ L-Histidine [periplasm]
   Genes: G_MCZ8402946__46__1 [MCZ8402946.1]
   MetaNetX MNXR100649

12. Hexanoate transport via diffusion (extracellular to periplasm)
   Hexanoate (n-C6:0) [extracellular] ⇌ Hexanoate (n-C6:0) [periplasm]
   MetaNetX MNXR100750

13. Hypoxanthine transport via diffusion (extracellular to periplasm)
   Hypoxanthine [extracellular] ⇌ Hypoxanthine [periplasm]
   MetaNetX MNXR100749

14. L-isoleucine transport via diffusion (extracellular to periplasm)
   L-Isoleucine [extracellular] ⇌ L-Isoleucine [periplasm]
   MetaNetX MNXR100824

15. Inositol transport via diffusion (extracellular to periplasm)
   Myo-Inositol [extracellular] ⇌ Myo-Inositol [periplasm]
   Genes: G_MCZ8402942__46__1 [MCZ8402942.1]
   Rhea 32867, 32869; MetaNetX MNXR100848

16. Potassium transport via diffusion (extracellular to periplasm)
   Potassium [extracellular] ⇌ Potassium [periplasm]
   Rhea 29463, 29464; MetaNetX MNXR100950

17. D-gluconate transport via diffusion (extracellular to periplasm)
   D-Gluconate [extracellular] ⇌ D-Gluconate [periplasm]
   MetaNetX MNXR100210

18. L-glutamine transport via diffusion (extracellular to periplasm)
   L-Glutamine [extracellular] ⇌ L-Glutamine [periplasm]
   MetaNetX MNXR100259

19. Oxygen transport via diffusion (extracellular to periplasm)
   O2 [extracellular] ⇌ O2 [periplasm]
   MetaNetX MNXR102090

20. L-aspartate transport via diffusion (extracellular to periplasm)
   L-Aspartate [extracellular] ⇌ L-Aspartate [periplasm]
   MetaNetX MNXR96107

21. L-phenylalanine transport via diffusion (extracellular to periplasm)
   L-Phenylalanine [extracellular] ⇌ L-Phenylalanine [periplasm]
   Rhea 27952, 27951; MetaNetX MNXR102637

22. Phosphate transport via diffusion (extracellular to periplasm)
   Phosphate [extracellular] ⇌ Phosphate [periplasm]
   Rhea 32824, 32826; MetaNetX MNXR102871

23. L-lysine transport via diffusion (extracellular to periplasm)
   L-Lysine [extracellular] ⇌ L-Lysine [periplasm]
   MetaNetX MNXR101269

24. D-fructose transport via diffusion (extracellular to periplasm)
   D-Fructose [extracellular] ⇌ D-Fructose [periplasm]
   MetaNetX MNXR99663

25. Fumarate transport via diffusion (extracellular to periplasm)
   Fumarate [extracellular] ⇌ Fumarate [periplasm]
   MetaNetX MNXR99715

26. Iron (II) transport via diffusion (extracellular to periplasm)
   Fe2+ [extracellular] ⇌ Fe2+ [periplasm]
   Genes: G_MCZ8405457__46__1 [MCZ8405457.1] or G_MCZ8400075__46__1 [MCZ8400075.1]
   Rhea 28488, 28487; MetaNetX MNXR99505

27. Nitrite transport via diffusion (extracellular to periplasm)
   Nitrite [extracellular] ⇌ Nitrite [periplasm]
   Genes: G_MCZ8403389__46__1 [MCZ8403389.1] or G_MCZ8403388__46__1 [MCZ8403388.1]
   Rhea 28983, 28986; MetaNetX MNXR101912

28. Pantothenate transport via diffusion (extracellular to periplasm)
   (R)-Pantothenate [extracellular] ⇌ (R)-Pantothenate [periplasm]
   Rhea 34978, 34975; MetaNetX MNXR103051

29. Urea transport via diffusion (extracellular to periplasm)
   Urea [extracellular] ⇌ Urea [periplasm]
   Rhea 32802, 32799; MetaNetX MNXR105156

30. L-valine transport via diffusion (extracellular to periplasm)
   L-Valine [extracellular] ⇌ L-Valine [periplasm]
   Rhea 29706, 29703; MetaNetX MNXR105190

31. Phosphonate transport via diffusion (extracellular to periplasm)
   Phosphonate [extracellular] ⇌ Phosphonate [periplasm]
   Genes: G_MCZ8401792__46__1 [MCZ8401792.1]
   MetaNetX MNXR103151

32. L-serine transport via diffusion (extracellular to periplasm)
   L-Serine [extracellular] ⇌ L-Serine [periplasm]
   Rhea 35033, 35034; MetaNetX MNXR104354

33. Nitric oxide transport via diffusion (extracellular to periplasm)
   Nitric oxide [extracellular] ⇌ Nitric oxide [periplasm]
   MetaNetX MNXR101998

34. Nitrious oxide transport via diffusion (extracellular to periplasm)
   Nitrous oxide [extracellular] ⇌ Nitrous oxide [periplasm]
   MetaNetX MNXR101797

35. Phenethylamine transport via diffusion (extracellular to periplasm)
   Phenethylamine [extracellular] ⇌ Phenethylamine [periplasm]
   Rhea 29745, 29744; MetaNetX MNXR102462

36. Sulfite transport via diffusion (extracellular to periplasm)
   Sulfite [extracellular] ⇌ Sulfite [periplasm]
   Genes: G_MCZ8404814__46__1 [MCZ8404814.1]
   MetaNetX MNXR104460

37. Sulfate transport via diffusion (extracellular to periplasm)
   Sulfate [extracellular] ⇌ Sulfate [periplasm]
   Rhea 34983, 34984; MetaNetX MNXR104469

38. Succinate transport via diffusion (extracellular to periplasm)
   Succinate [extracellular] ⇌ Succinate [periplasm]
   MetaNetX MNXR104619

39. Citrate transport via diffusion (extracellular to periplasm)
   Citrate [extracellular] ⇌ Citrate [periplasm]
   Genes: G_MCZ8405974__46__1 [MCZ8405974.1]
   Rhea 33184, 33186; MetaNetX MNXR96756

40. L-methionine transport via diffusion (extracellular to periplasm)
   L-Methionine [extracellular] ⇌ L-Methionine [periplasm]
   MetaNetX MNXR101493

41. Molybdate transport via diffusion (extracellular to periplasm)
   Molybdate [extracellular] ⇌ Molybdate [periplasm]
   Genes: G_MCZ8403708__46__1 [MCZ8403708.1]
   Rhea 34909, 34907; MetaNetX MNXR101690

42. Nickel transport via diffusion (extracellular to periplasm)
   Nickel [extracellular] ⇌ Nickel [periplasm]
   Rhea 29833, 29831; MetaNetX MNXR101958

43. Nicotinic acid transport via diffusion (extracellular to periplasm)
   Nicotinate [extracellular] ⇌ Nicotinate [periplasm]
   MetaNetX MNXR101808

44. Ammonia transport via diffusion (extracellular to periplasm)
   Ammonium [extracellular] ⇌ Ammonium [periplasm]
   Rhea 28749, 28748; MetaNetX MNXR101950

45. Hydrogen peroxide transport via diffusion (external)
   Hydrogen peroxide [extracellular] ⇌ Hydrogen peroxide [periplasm]
   MetaNetX MNXR98640

46. L-alanine transport via diffusion (extracellular to periplasm)
   L-Alanine [extracellular] ⇌ L-Alanine [periplasm]
   MetaNetX MNXR95706

47. L-ascorbate transport via diffusion (extracellular to periplasm)
   L-Ascorbate [extracellular] ⇌ L-Ascorbate [periplasm]
   MetaNetX MNXR138070

48. Butyrate transport via diffusion (extracellular to periplasm)
   Butyrate (n-C4:0) [extracellular] ⇌ Butyrate (n-C4:0) [periplasm]
   MetaNetX MNXR96352

49. Iron (III) transport via diffusion (extracellular to periplasm)
   Iron (Fe3+) [extracellular] ⇌ Iron (Fe3+) [periplasm]
   Rhea 34973, 34972; MetaNetX MNXR99522

50. Magnesium (Mg+2) transport via diffusion (extracellular to periplasm)
   Magnesium [extracellular] ⇌ Magnesium [periplasm]
   Genes: G_MCZ8404974__46__1 [MCZ8404974.1]
   Rhea 29827, 29828; MetaNetX MNXR101507

51. Zinc (Zn+2) transport via diffusion (extracellular to periplasm)
   Zinc [extracellular] ⇌ Zinc [periplasm]
   Rhea 29353, 29351; MetaNetX MNXR105280

52. Cadmium (Cd+2) transport via diffusion (extracellular to periplasm)
   Cadmium [extracellular] ⇌ Cadmium [periplasm]
   Genes: G_MCZ8402034__46__1 [MCZ8402034.1]
   Rhea 28709, 28708; MetaNetX MNXR96499

53. CO2 transport via diffusion (extracellular to periplasm)
   CO2 [extracellular] ⇌ CO2 [periplasm]
   MetaNetX MNXR96810

54. Cobalt (Co+2) transport via diffusion (extracellular to periplasm)
   Co2+ [extracellular] ⇌ Co2+ [periplasm]
   Rhea 28579, 28580; MetaNetX MNXR96821

55. Cytosine transport via diffusion (extracellular to periplasm)
   Cytosine [extracellular] ⇌ Cytosine [periplasm]
   MetaNetX MNXR96928

56. Xanthosine transport via diffusion (extracellular to periplasm)
   Xanthosine [extracellular] ⇌ Xanthosine [periplasm]
   Genes: G_MCZ8404042__46__1 [MCZ8404042.1]
   MetaNetX MNXR105247

57. L-cysteine transport via diffusion (extracellular to periplasm)
   L-Cysteine [extracellular] ⇌ L-Cysteine [periplasm]
   Rhea 29655, 29656; MetaNetX MNXR97029

58. H2s transport via diffusion (extracellular to periplasm)
   Hydrogen sulfide [extracellular] ⇌ Hydrogen sulfide [periplasm]
   MetaNetX MNXR100494

59. CMP transport via diffusion (extracellular to periplasm)
   CMP [extracellular] ⇌ CMP [periplasm]
   Genes: G_MCZ8403732__46__1 [MCZ8403732.1] or G_MCZ8403365__46__1 [MCZ8403365.1] or G_MCZ8404654__46__1 [MCZ8404654.1] or G_MCZ8403065__46__1 [MCZ8403065.1]
   MetaNetX MNXR96806

60. Copper (Cu+2) transport via diffusion (extracellular to periplasm)
   Copper [extracellular] ⇌ Copper [periplasm]
   Rhea 28705, 28706; MetaNetX MNXR96951

61. Chloride (Cl-1) transport via diffusion (extracellular to periplasm)
   Chloride [extracellular] ⇌ Chloride [periplasm]
   Rhea 29823, 29824; MetaNetX MNXR96797

62. Manganese (Mn+2) transport via diffusion (extracellular to periplasm)
   Manganese [extracellular] ⇌ Manganese [periplasm]
   Rhea 28702, 28699; MetaNetX MNXR101670

63. O-Acetyl-L-serine transport via diffusion (extracellular to periplasm)
   O-Acetyl-L-serine [extracellular] ⇌ O-Acetyl-L-serine [periplasm]
   Genes: G_MCZ8400092__46__1 [MCZ8400092.1] or G_MCZ8405605__46__1 [MCZ8405605.1]
   Rhea 29659, 29660; MetaNetX MNXR95416

64. Malate transport via diffusion (extracellular to periplasm)
   L-Malate [extracellular] ⇌ L-Malate [periplasm]
   MetaNetX MNXR101367

65. Thiamine transport via diffusion (extracellular to periplasm)
   Thiamin [extracellular] ⇌ Thiamin [periplasm]
   MetaNetX MNXR131128

66. L-proline transport via diffusion (extracellular to periplasm)
   L-Proline [extracellular] ⇌ L-Proline [periplasm]
   MetaNetX MNXR103213

67. L-asparagine transport via diffusion (extracellular to periplasm)
   L-Asparagine [extracellular] ⇌ L-Asparagine [periplasm]
   MetaNetX MNXR96069

68. Calcium (Ca+2) transport via diffusion (extracellular to periplasm), EC 3.6.3.8
   Calcium [extracellular] ⇌ Calcium [periplasm]
   Rhea 29671, 29674; MetaNetX MNXR96436

69. D-Malate transport via diffusion (extracellular to periplasm)
   D-Malate [extracellular] ⇌ D-Malate [periplasm]
   MetaNetX MNXR101341

70. Methanol transport via diffusion (extracellular to periplasm)
   Methanol [extracellular] ⇌ Methanol [periplasm]
   Rhea 34873, 34872; MetaNetX MNXR101464

71. Biotin transport via diffusion (extracellular to periplasm)
   Biotin [extracellular] ⇌ Biotin [periplasm]
   Genes: G_MCZ8400835__46__1 [MCZ8400835.1]
   Rhea 28459, 28461; MetaNetX MNXR96333

72. Pyridoxal transport via diffusion (extracellular)
   Pyridoxal [extracellular] ⇌ Pyridoxal [periplasm]
   Rhea 28462, 28465; MetaNetX MNXR103370

73. Nitrate transport via diffusion (extracellular to periplasm)
   Nitrate [extracellular] ⇌ Nitrate [periplasm]
   Rhea 34924, 34926; MetaNetX MNXR101992

74. Allantoin transport via diffusion (extracellular to periplasm)
   Allantoin [extracellular] ⇌ Allantoin [periplasm]
   MetaNetX MNXR95771

75. Ornithine transport via diffusion (extracellular to periplasm)
   Ornithine [extracellular] ⇌ Ornithine [periplasm]
   MetaNetX MNXR102223

76. (S)-Propane-1,2-diol transport via diffusion (extracellular to periplasm)
   (S)-Propane-1,2-diol [extracellular] ⇌ (S)-Propane-1,2-diol [periplasm]
   MetaNetX MNXR94684

77. Alpha-ketoglutarate transport via diffusion (extracellular to periplasm)
   2-Oxoglutarate [extracellular] ⇌ 2-Oxoglutarate [periplasm]
   MetaNetX MNXR95663

78. Propionate transport via diffusion
   Propionate (n-C3:0) [extracellular] ⇌ Propionate (n-C3:0) [periplasm]
   MetaNetX MNXR103094

79. L-threonine transport via diffusion (extracellular to periplasm)
   L-Threonine [extracellular] ⇌ L-Threonine [periplasm]
   Rhea 35022, 35020; MetaNetX MNXR104852

80. Acetoacetate transport via diffusion (extracellular to periplasm)
   Acetoacetate [extracellular] ⇌ Acetoacetate [periplasm]
   Rhea 29753, 29752; MetaNetX MNXR95208

81. Pyruvate transport via diffusion (extracellular to periplasm)
   Pyruvate [extracellular] ⇌ Pyruvate [periplasm]
   MetaNetX MNXR103384

82. L-arabinose transport via diffusion (extracellular to periplasm)
   L-Arabinose [extracellular] ⇌ L-Arabinose [periplasm]
   Genes: G_MCZ8400038__46__1 [MCZ8400038.1]
   MetaNetX MNXR95913

83. Quinate transport via diffusion (extracellular to periplasm)
   Quinate [extracellular] ⇌ Quinate [periplasm]
   Genes: G_MCZ8404741__46__1 [MCZ8404741.1]
   Rhea 35197, 35195; MetaNetX MNXR103397

84. D-tartrate transport via diffusion (extracellular to periplasm)
   D-tartrate [extracellular] ⇌ D-tartrate [periplasm]
   Genes: G_MCZ8404113__46__1 [MCZ8404113.1]
   Rhea 35199, 35200; MetaNetX MNXR104722

85. Superoxide anion transport via diffusion (extracellular to periplasm)
   Superoxide anion [extracellular] ⇌ Superoxide anion [periplasm]
   Genes: G_MCZ8405514__46__1 [MCZ8405514.1]
   MetaNetX MNXR102089

86. Tetracycline transport via diffusion (extracellular to periplasm)
   Tetracycline [extracellular] ⇌ Tetracycline [periplasm]
   Genes: G_MCZ8403266__46__1 [MCZ8403266.1]
   Rhea 35242, 35240; MetaNetX MNXR104976

87. Tungstate transport via diffusion (extracellular to periplasm)
   Tungstate [extracellular] ⇌ Tungstate [periplasm]
   Genes: G_MCZ8402739__46__1 [MCZ8402739.1]
   Rhea 32842, 32841; MetaNetX MNXR104979

88. Sodium transport via diffusion (extracellular to periplasm)
   Sodium [extracellular] ⇌ Sodium [periplasm]
   Genes: G_MCZ8403749__46__1 [MCZ8403749.1]
   Rhea 34963, 34966; MetaNetX MNXR101804

89. D-methionine transport via diffusion (extracellular to periplasm)
   D-Methionine [extracellular] ⇌ D-Methionine [periplasm]
   Genes: G_MCZ8401234__46__1 [MCZ8401234.1] or G_MCZ8406058__46__1 [MCZ8406058.1]
   Rhea 34913, 34912; MetaNetX MNXR101473

90. Adenine transport via diffusion (extracellular to periplasm)
   Adenine [extracellular] ⇌ Adenine [periplasm]
   Genes: G_MCZ8404149__46__1 [MCZ8404149.1]
   MetaNetX MNXR95445

91. Meso-2,6-Diaminoheptanedioate transport via diffusion (extracellular to periplasm)
   Meso-2,6-Diaminoheptanedioate [extracellular] ⇌ Meso-2,6-Diaminoheptanedioate [periplasm]
   Genes: G_MCZ8401431__46__1 [MCZ8401431.1]
   MetaNetX MNXR94741

92. L-galactonate transport via diffusion (extracellular to periplasm)
   L-Galactonate [extracellular] ⇌ L-Galactonate [periplasm]
   Genes: G_MCZ8404067__46__1 [MCZ8404067.1]
   MetaNetX MNXR99959

Subsystem: Transport, Outer Membrane Porin